33029.14 (emmamglass/ProbioticsAndWomensHealth): Streptomycin biosynthesis
Organism: Anaerococcus hydrogenalis
5 reactions and 6 genes.
The model file names no subsystems; reactions are grouped by the subsystem or pathway that their identifiers have in BiGG, VMH, KEGG or MetaCyc, so a group may be only a fragment of its pathway.
Identifiers like apr:Apre_0894 are KEGG genes, often of other species, which seem to stand in for this genome's matching genes.

- D-Glucose + ATP <-> ADP + H+ + D-glucose-6-phosphate in the cytosol. Hexokinase (EC 2.7.1.1, 2.7.1.2), encoded by apr:Apre_0894.
- Glucose-1-phosphate + TTP <-> PPi + dTDPglucose in the cytosol. Dttp:Alpha-D-Glucose-1-Phosphate Thymidylyltransferase (EC 2.7.7.24), encoded by rum:CK1_17740.
- dTDPglucose -> H2O + dTDP-4-oxo-6-deoxy-D-glucose in the cytosol. Dtdp-Glucose 4,6-Dehydratase (EC 4.2.1.46), encoded by ral:Rumal_3856.
- dTDP-4-oxo-6-deoxy-D-glucose <-> dTDP-4-oxo-L-rhamnose in the cytosol. dTDP-4-dehydro-6-deoxy-D-glucose 3,5-epimerase (EC 5.1.3.13), encoded by ruj:E5Z56_06050.
- NADPH + H+ + dTDP-4-oxo-L-rhamnose <-> dTDP-rhamnose + NADP in the cytosol. Dtdp-4-Dehydrorhamnose Reductase (EC 1.1.1.133), encoded by lrm:LRC_01130 or apr:Apre_0509.

Genes: apr:Apre_0894, ruj:E5Z56_06050, ral:Rumal_3856, lrm:LRC_01130, apr:Apre_0509, rum:CK1_17740